Cobalamin transport and metabolism - Prochlorococcus marinus MIT 9515
KEGG pathway pmc04980
Organism: Prochlorococcus marinus MIT 9515 (Prokaryotes > Bacteria > Cyanobacteriota > Prochlorococcus)
The steps and any description are KEGG's general ones. This genome's genes are matched to them by orthology.
Class: Organismal Systems > Digestive system

## Interactions and regulation (reference wiring, genes placed by orthology)
P9515_02781 [MMAB] activates Cob(II)alamin by binding.

## Genes
P9515_02781: cob(I)alamin adenosyltransferase [K00798; EC 2.5.1.17]
metH (P9515_09591): putative methionine synthase [K00548; EC 2.1.1.13]
